One subsystem of SRR9220790.asm1 (Gibbons-Lab/2021_microbiome_course_data), a genome-scale metabolic model of an organism or community that the file does not name: 3 reactions and 2 genes.
The model file names no subsystems; reactions are grouped by the subsystem or pathway that their identifiers have in BiGG, VMH, KEGG or MetaCyc, so a group may be only a fragment of its pathway.

- Adenosyl cobinamide + GTP ⇌ Adenosyl cobinamide phosphate + GDP + H+ in the cytosol. GDOCBIK, encoded by k141_14_2.
- S-Adenosyl-L-methionine + 7 H+ + Uroporphyrinogen III → S-Adenosyl-L-homocysteine + Precorrin-1 in the cytosol. SAMU3, encoded by k141_163_31.
- S-Adenosyl-L-methionine + Precorrin-1 → S-Adenosyl-L-homocysteine + Dihydrosirohydrochlorin + 8 H+ in the cytosol. ALMPC, encoded by k141_163_31.

Genes: k141_163_31, k141_14_2

Subsystem: Vitamin B12 and protoheme metabolism